One subsystem of E. coli iJR904 (bioasp/meneco-pp), a genome-scale metabolic model of an organism or community that the file does not name: 9 reactions.
The model file names no subsystems; reactions are grouped by the subsystem or pathway that their identifiers have in BiGG, VMH, KEGG or MetaCyc, so a group may be only a fragment of its pathway.

1. Murein crosslinking transpeptidase 1A:(A2pm->D-ala) (periplasm)
   Two linked disacharide pentapeptide murein units (uncrosslinked, middle of chain) → Two disacharide linked murein units, pentapeptide crosslinked tetrapeptide (A2pm->D-ala) (middle of chain) + ala-D  (periplasm)

2. Murein D,D-carboxypeptidase (murein5px4p) (periplasm), EC 3.4.16.4
   H2O + Two disacharide linked murein units, pentapeptide crosslinked tetrapeptide (A2pm->D-ala) (middle of chain) → Two disacharide linked murein units, tetrapeptide corsslinked tetrapeptide (A2pm->D-ala) (middle of chain) + ala-D  (periplasm)

3. Murein L,D-carboxypeptidase (murein5px4p) (periplasm), EC 3.4.17.13
   H2O + Two disacharide linked murein units, pentapeptide crosslinked tetrapeptide (A2pm->D-ala) (middle of chain) → D-Alanyl-D-alanine + Two disacharide linked murein units, tripeptide crosslinked tetrapeptide (A2pm->D-ala) (middle of chain)  (periplasm)

4. Murein crosslinking transpeptidase 1B:(A2pm->A2pm) (periplasm)
   Two linked disacharide pentapeptide murein units (uncrosslinked, middle of chain) → D-Alanyl-D-alanine + Two disacharide linked murein units, pentapeptide corsslinked tripeptide (A2pm->A2pm) (middle of chain)  (periplasm)

5. Murein L,D-carboxypeptidase (murein5p5p) (periplasm), EC 3.4.17.13
   H2O + Two linked disacharide pentapeptide murein units (uncrosslinked, middle of chain) → D-Alanyl-D-alanine + Two linked disacharide pentapeptide and tripeptide murein units (uncrosslinked, middle of chain)  (periplasm)

6. Murein D,D-carboxypeptidase (murein5p3p) (periplasm), EC 3.4.16.4
   H2O + Two linked disacharide pentapeptide and tripeptide murein units (uncrosslinked, middle of chain) → Two linked disacharide tetrapeptide and tripeptide murein units (uncrosslinked, middle of chain) + ala-D  (periplasm)

7. Murein L,D-carboxypeptidase (murein4p3p) (periplasm), EC 3.4.17.13
   H2O + Two linked disacharide tetrapeptide and tripeptide murein units (uncrosslinked, middle of chain) → Two linked disacharide tripeptide murein units (uncrosslinked, middle of chain) + ala-D  (periplasm)

8. Murein polymerizing transglycosylase 2 (three linked units)
   Undecaprenyl-diphospho-N-acetylmuramoyl-(N-acetylglucosamine)-L-ala-D-glu-meso-2,6-diaminopimeloyl-D-ala-D-ala [cytosol] + Two linked disacharide pentapeptide murein units (uncrosslinked, middle of chain) [periplasm] → Three linked disacharide pentapeptide murein units (uncrosslinked, middle of chain) [periplasm] + H+ [cytosol] + Undecaprenyl diphosphate [cytosol]

9. Murein crosslinking transpeptidase 1A:(A2pm->D-ala) (periplasm)
   Three linked disacharide pentapeptide murein units (uncrosslinked, middle of chain) → Three disacharide linked murein units (pentapeptide crosslinked tetrapeptide (A2pm->D-ala) tetrapeptide corsslinked tetrapeptide (A2pm->D-ala)) (middle of chain) + 2 ala-D  (periplasm)

Subsystem: Murein Biosynthesis